# Nucleotide metabolism - Campylobacter hyointestinalis
KEGG pathway chyo01232
Organism: Campylobacter hyointestinalis (Prokaryotes > Bacteria > Campylobacterota > Campylobacter)
Derived from the reference map by orthology, which does not show that the pathway is active here.
Class: Pathway map

Deoxyribonucleotide biosynthesis, ADP/GDP/CDP/UDP => dATP/dGTP/dCTP/dUTP (module M00053, complete in this genome):
1) ADP => dADP. dADP + Thioredoxin disulfide + H2O <=> Thioredoxin + ADP (R02017, EC 1.17.4.1). Catalysed by ribonucleoside-diphosphate reductase alpha chain: nrdA (CHH_1809); ribonucleoside-diphosphate reductase beta chain: nrdB (CHH_0070).
2) dADP <=> dATP. ATP + dADP <=> ADP + dATP (R01137, EC 2.7.4.6). Catalysed by nucleoside-diphosphate kinase: ndk (CHH_0238).
3) New starting compound: GDP => dGDP. dGDP + Thioredoxin disulfide + H2O <=> GDP + Thioredoxin (R02019, EC 1.17.4.1). Catalysed by ribonucleoside-diphosphate reductase alpha chain: nrdA; ribonucleoside-diphosphate reductase beta chain: nrdB.
4) dGDP <=> dGTP. ATP + dGDP <=> ADP + dGTP (R01857, EC 2.7.4.6). Catalysed by nucleoside-diphosphate kinase: ndk.
5) New starting compound: CDP => dCDP. dCDP + Thioredoxin disulfide + H2O <=> Thioredoxin + CDP (R02024, EC 1.17.4.1). Catalysed by ribonucleoside-diphosphate reductase alpha chain: nrdA; ribonucleoside-diphosphate reductase beta chain: nrdB.
6) dCDP <=> dCTP. ATP + dCDP <=> ADP + dCTP (R02326, EC 2.7.4.6). Catalysed by nucleoside-diphosphate kinase: ndk.
7) New starting compound: UDP <=> dUDP. dUDP + Thioredoxin disulfide + H2O <=> Thioredoxin + UDP (R02018, EC 1.17.4.1). Catalysed by ribonucleoside-diphosphate reductase alpha chain: nrdA; ribonucleoside-diphosphate reductase beta chain: nrdB.
8) dUDP <=> dUTP. ATP + dUDP <=> ADP + dUTP (R02331, EC 2.7.4.6). Catalysed by nucleoside-diphosphate kinase: ndk.

Guanine ribonucleotide biosynthesis, IMP => GDP,GTP (module M00050, complete in this genome):
1) IMP => Xanthosine 5'-phosphate. IMP + NAD+ + H2O <=> Xanthosine 5'-phosphate + NADH + H+ (R01130, EC 1.1.1.205). Catalysed by IMP dehydrogenase: guaB (CHH_0545).
2) Xanthosine 5'-phosphate => GMP. ATP + Xanthosine 5'-phosphate + Ammonia <=> AMP + Diphosphate + GMP (R01230, EC 6.3.5.2). Catalysed by GMP synthase (glutamine-hydrolysing): guaA (CHH_1273). Alternatively: ATP + Xanthosine 5'-phosphate + L-Glutamine + H2O <=> AMP + Diphosphate + GMP + L-Glutamate (R01231, EC 6.3.5.2). Catalysed by GMP synthase (glutamine-hydrolysing): guaA.
3) GMP <=> GDP. ATP + GMP <=> ADP + GDP (R00332, EC 2.7.4.8). Catalysed by guanylate kinase: gmk (CHH_0324).
4) GDP <=> GTP. ATP + GDP <=> ADP + GTP (R00330, EC 2.7.4.6). Catalysed by nucleoside-diphosphate kinase: ndk.

Pyrimidine ribonucleotide biosynthesis, UMP => UDP/UTP,CDP/CTP (module M00052, complete in this genome):
1) UMP <=> UDP. ATP + UMP <=> ADP + UDP (R00158, EC 2.7.4.22). Catalysed by uridylate kinase: pyrH (CHH_0557).
2) UDP <=> UTP. ATP + UDP <=> ADP + UTP (R00156, EC 2.7.4.6). Catalysed by nucleoside-diphosphate kinase: ndk.
3) UTP => CTP. ATP + UTP + Ammonia <=> ADP + Orthophosphate + CTP (R00571, EC 6.3.4.2). Catalysed by CTP synthase: pyrG (CHH_1736). Alternatively: ATP + UTP + L-Glutamine + H2O <=> ADP + Orthophosphate + CTP + L-Glutamate (R00573, EC 6.3.4.2). Catalysed by CTP synthase: pyrG.
4) CTP <=> CDP. ATP + CDP <=> ADP + CTP (R00570, EC 2.7.4.6). Catalysed by nucleoside-diphosphate kinase: ndk.

Adenine ribonucleotide biosynthesis, IMP => ADP,ATP (module M00049, complete in this genome):
1) IMP => N6-(1,2-Dicarboxyethyl)-AMP. GTP + IMP + L-Aspartate <=> GDP + Orthophosphate + N6-(1,2-Dicarboxyethyl)-AMP (R01135, EC 6.3.4.4). Catalysed by adenylosuccinate synthase: purA (CHH_1440).
2) N6-(1,2-Dicarboxyethyl)-AMP => AMP. N6-(1,2-Dicarboxyethyl)-AMP <=> Fumarate + AMP (R01083, EC 4.3.2.2). Catalysed by adenylosuccinate lyase: purB (CHH_1808).
3) AMP <=> ADP. ATP + AMP <=> 2 ADP (R00127, EC 2.7.4.3). Catalysed by adenylate kinase: adk (CHH_0567).
4) ADP <=> ATP. ATP + NDP <=> ADP + Nucleoside triphosphate (R00331, EC 2.7.4.6). Catalysed by nucleoside-diphosphate kinase: ndk.

Pyrimidine deoxyribonucleotide biosynthesis, UDP => dTTP (module M00938, partly present):
1) UDP <=> dUDP. Reaction R02018 (nrdA, nrdB), as in step 7 of module M00053.
2) dUDP <=> dUTP. Reaction R02331 (ndk), as in step 8 of module M00053.
3) dUTP => dUMP. Reaction R02100. No gene is listed for this step.
4) dUMP => dTMP. 5,10-Methylenetetrahydrofolate + dUMP + NADPH + H+ <=> Tetrahydrofolate + dTMP + NADP+ (R06613, EC 2.1.1.148). Catalysed by thymidylate synthase (FAD): thyX (CHH_1789).
5) dTMP => dTDP. ATP + dTMP <=> ADP + dTDP (R02094, EC 2.7.4.9). Catalysed by dTMP kinase: tmk (CHH_0955).
6) dTDP <=> dTTP. ATP + dTDP <=> ADP + dTTP (R02093, EC 2.7.4.6). Catalysed by nucleoside-diphosphate kinase: ndk.

Adenine ribonucleotide degradation, AMP => Urate (module M00958, partly present):
1) AMP => IMP. Reaction R00181. No gene is listed for this step.
2) IMP => Inosine. IMP + H2O <=> Inosine + Orthophosphate (R01126, EC 3.1.3.5). Catalysed by 5'/3'-nucleotidase: surE (CHH_1484).
3) From the substrate of step 1: AMP => Adenosine. AMP + H2O <=> Adenosine + Orthophosphate (R00183, EC 3.1.3.5). Catalysed by 5'/3'-nucleotidase: surE.
4) Adenosine => Inosine. Adenosine + H2O <=> Inosine + Ammonia (R01560, EC 3.5.4.4). Catalysed by purine-nucleoside/S-methyl-5'-thioadenosine phosphorylase / adenosine deaminase: CHH_0317.
5) Inosine <=> Hypoxanthine. Inosine + Orthophosphate <=> Hypoxanthine + alpha-D-Ribose 1-phosphate (R01863, EC 2.4.2.1). Catalysed by purine-nucleoside/S-methyl-5'-thioadenosine phosphorylase / adenosine deaminase: CHH_0317.
6) Hypoxanthine => Xanthine. Reaction R01768 or R01769. No gene is listed for this step.
7) Xanthine => Urate. Reaction R02103 or R02107. No gene is listed for this step.

Guanine ribonucleotide degradation, GMP => Urate (module M00959, partly present):
1) GMP => Guanosine. GMP + H2O <=> Guanosine + Orthophosphate (R01227, EC 3.1.3.5). Catalysed by 5'/3'-nucleotidase: surE.
2) Guanosine <=> Guanine. Guanosine + Orthophosphate <=> Guanine + alpha-D-Ribose 1-phosphate (R02147, EC 2.4.2.1). Catalysed by purine-nucleoside/S-methyl-5'-thioadenosine phosphorylase / adenosine deaminase: CHH_0317.
3) Guanine => Xanthine. Reaction R01676. No gene is listed for this step.
4) Xanthine => Urate. Reaction R02103 or R02107. No gene is listed for this step.

Further reactions:
- Adenine <=> AMP. AMP + Diphosphate <=> Adenine + 5-Phospho-alpha-D-ribose 1-diphosphate (R00190, EC 2.4.2.7). Catalysed by adenine phosphoribosyltransferase: apt (CHH_0595).
- dGMP => Deoxyguanosine. dGMP + H2O <=> Deoxyguanosine + Orthophosphate (R01968, EC 3.1.3.5). Catalysed by 5'/3'-nucleotidase: surE.
- Guanine => GMP. GMP + Diphosphate <=> Guanine + 5-Phospho-alpha-D-ribose 1-diphosphate (R01229, EC 2.4.2.22). Catalysed by xanthine phosphoribosyltransferase: CHH_0509.
- dGMP <=> dGDP. ATP + dGMP <=> ADP + dGDP (R02090, EC 2.7.4.8). Catalysed by guanylate kinase: gmk.
- Uracil => UMP. UMP + Diphosphate <=> Uracil + 5-Phospho-alpha-D-ribose 1-diphosphate (R00966, EC 2.4.2.9). Catalysed by uracil phosphoribosyltransferase: upp (CHH_1603).
- UMP => Uridine. UMP + H2O <=> Uridine + Orthophosphate (R00963, EC 3.1.3.5). Catalysed by 5'/3'-nucleotidase: surE.
- CMP => Cytidine. CMP + H2O <=> Cytidine + Orthophosphate (R00511, EC 3.1.3.5). Catalysed by 5'/3'-nucleotidase: surE.
- dUMP => dUDP. ATP + dUMP <=> ADP + dUDP (R02098, EC 2.7.4.9). Catalysed by dTMP kinase: tmk.
- dUMP => Deoxyuridine. dUMP + H2O <=> Deoxyuridine + Orthophosphate (R02102, EC 3.1.3.5). Catalysed by 5'/3'-nucleotidase: surE.
- dCMP => Deoxycytidine. dCMP + H2O <=> Deoxycytidine + Orthophosphate (R01664, EC 3.1.3.5). Catalysed by 5'/3'-nucleotidase: surE.
- dCTP => dUTP. dCTP + H2O <=> dUTP + Ammonia (R02325, EC 3.5.4.13). Catalysed by dCTP deaminase: dcd (CHH_1612).
- dTMP => Thymidine. dTMP + H2O <=> Thymidine + Orthophosphate (R01569, EC 3.1.3.5). Catalysed by 5'/3'-nucleotidase: surE.
- dTTP => dTMP. dTTP + H2O <=> dTMP + Diphosphate (R11323, EC 3.6.1.-). Catalysed by nucleoside triphosphate pyrophosphatase: maf (CHH_1098).
- Adenosine <=> Adenine. Adenosine + Orthophosphate <=> Adenine + alpha-D-Ribose 1-phosphate (R01561, EC 2.4.2.1). Catalysed by purine-nucleoside/S-methyl-5'-thioadenosine phosphorylase / adenosine deaminase: CHH_0317.
- Xanthine => Xanthosine 5'-phosphate. Xanthosine 5'-phosphate + Diphosphate <=> Xanthine + 5-Phospho-alpha-D-ribose 1-diphosphate (R02142, EC 2.4.2.22). Catalysed by xanthine phosphoribosyltransferase: CHH_0509.
- Xanthosine 5'-phosphate => Xanthosine. Xanthosine 5'-phosphate + H2O <=> Xanthosine + Orthophosphate (R02719, EC 3.1.3.5). Catalysed by 5'/3'-nucleotidase: surE.
- ATP => dATP. ATP + Formate <=> dATP + CO2 + H2O (R11634, EC 1.1.98.6). Catalysed by ribonucleoside-triphosphate reductase (formate): nrdD2 (CHH_0064).
- GTP => dGTP. GTP + Formate <=> dGTP + CO2 + H2O (R11633, EC 1.1.98.6). Catalysed by ribonucleoside-triphosphate reductase (formate): nrdD2.
- UTP => UMP. UTP + H2O <=> UMP + Diphosphate (R00662, EC 3.6.1.-). Catalysed by nucleoside triphosphate pyrophosphatase: maf.
- UTP => dUTP. UTP + Formate <=> dUTP + CO2 + H2O (R11635, EC 1.1.98.6). Catalysed by ribonucleoside-triphosphate reductase (formate): nrdD2.
- CTP => CMP. CTP + H2O <=> CMP + Diphosphate (R00515, EC 3.6.1.-). Catalysed by nucleoside triphosphate pyrophosphatase: maf.
- CTP => dCTP. CTP + Formate <=> dCTP + CO2 + H2O (R11636, EC 1.1.98.6). Catalysed by ribonucleoside-triphosphate reductase (formate): nrdD2.
- XTP => Xanthosine 5'-phosphate. XTP + H2O <=> Xanthosine 5'-phosphate + Diphosphate (R02720, EC 3.6.1.66). Catalysed by XTP/dITP diphosphohydrolase: CHH_0267.
- dIDP <=> dITP. ATP + dIDP <=> ADP + dITP (R03530, EC 2.7.4.6). Catalysed by nucleoside-diphosphate kinase: ndk.
- dITP => 2'-Deoxyinosine 5'-phosphate. dITP + H2O <=> 2'-Deoxyinosine 5'-phosphate + Diphosphate (R03531, EC 3.6.1.66). Catalysed by XTP/dITP diphosphohydrolase: CHH_0267.
- 2'-Deoxyinosine 5'-phosphate => Deoxyinosine. 2'-Deoxyinosine 5'-phosphate + H2O <=> Deoxyinosine + Orthophosphate (R12958, EC 3.1.3.5). Catalysed by 5'/3'-nucleotidase: surE.
- IDP <=> ITP. ATP + IDP <=> ADP + ITP (R00722, EC 2.7.4.6). Catalysed by nucleoside-diphosphate kinase: ndk.
- dAMP <=> dADP. ATP + dAMP <=> ADP + dADP (R01547, EC 2.7.4.3). Catalysed by adenylate kinase: adk.
- dAMP => Deoxyadenosine. dAMP + H2O <=> Deoxyadenosine + Orthophosphate (R02088, EC 3.1.3.5). Catalysed by 5'/3'-nucleotidase: surE.

Modules complete in this genome:
- Adenine ribonucleotide biosynthesis, IMP => ADP,ATP (M00049)
- Guanine ribonucleotide biosynthesis, IMP => GDP,GTP (M00050)
- Pyrimidine ribonucleotide biosynthesis, UMP => UDP/UTP,CDP/CTP (M00052)
- Deoxyribonucleotide biosynthesis, ADP/GDP/CDP/UDP => dATP/dGTP/dCTP/dUTP (M00053)
